# Sulfur cycle - Nonomuraea fuscirosea
KEGG pathway nfs01320
Organism: Nonomuraea fuscirosea (Prokaryotes > Bacteria > Actinomycetota > Nonomuraea)
Genes are placed on KEGG's reference pathway by orthology. The organism may not use every step.
Class: Pathway map

Sulfur is one of the six most common chemical elements CHNOPS that constitute living organisms. This map shows a biogeochemical cycle of sulfur compounds and how different microorganisms are responsible for chemical transformations under different environments including atmospheric, hydrospheric and lithospheric environments. Details of chemical reactions and responsible enzymes are shown in map00920 for Sulfur metabolism. Here chemical transformations are represented by KEGG modules, including sulfur reduction from elemental sulfur to hydrogen sulfide by sulfur-reducing bacteria and archaea, sulfide oxidation from hydrogen sulfide to elemental sulfur by sulfur-oxidizing phototrophs, sulfur oxidataion from thiosulfate to sulfate by sulfur-oxidizing chemotrophs, dissimilatory sulfate reduction by sulfate-reducing bacteria and archaea, and assimilatory sulfate reduction by both prokaryotes and eukaryotes excluding animals.

## Assimilatory sulfate reduction, sulfate => H2S (module M00176, partly present)
Step 1: Sulfate => Adenylyl sulfate. ATP + Sulfate <=> Diphosphate + Adenylyl sulfate (R00529, EC 2.7.7.4). Catalysed by sulfate adenylyltransferase subunit 2: cysD (OIE67_53960); sulfate adenylyltransferase: cysC (OIE67_54025).
Step 2: Adenylyl sulfate => 3'-Phosphoadenylyl sulfate. Reaction R00509. No gene is listed for this step.
Step 3: 3'-Phosphoadenylyl sulfate => Sulfite. Thioredoxin + 3'-Phosphoadenylyl sulfate <=> Thioredoxin disulfide + Sulfite + Adenosine 3',5'-bisphosphate (R02021, EC 1.8.4.8). Catalysed by phosphoadenosine phosphosulfate reductase: OIE67_08015.
Step 4: Sulfite => Hydrogen sulfide. Hydrogen sulfide + 6 Oxidized ferredoxin + 3 H2O <=> Sulfite + 6 Reduced ferredoxin + 6 H+ (R00859, EC 1.8.7.1). Catalysed by sulfite reductase (ferredoxin): OIE67_08025.

## Further reactions
  Hydrogen sulfide => L-Cysteine. O-Acetyl-L-serine + Hydrogen sulfide <=> L-Cysteine + Acetate (R00897, EC 2.5.1.47). Catalysed by cysteine synthase: OIE67_01470.

## Other genes on the map
  OIE67_26870: hypothetical protein [K16937; EC 1.8.5.2]
